# Nucleotide metabolism - Noviherbaspirillum sp. UKPF54
KEGG pathway nok01232
Organism: Noviherbaspirillum sp. UKPF54 (Prokaryotes > Bacteria > Betaproteobacteria > Noviherbaspirillum)
Derived from the reference map by orthology, which does not show that the pathway is active here.
Class: Pathway map

Deoxyribonucleotide biosynthesis, ADP/GDP/CDP/UDP => dATP/dGTP/dCTP/dUTP (module M00053, complete in this genome):
(1) ADP => dADP. dADP + Thioredoxin disulfide + H2O <=> Thioredoxin + ADP (R02017, EC 1.17.4.1). Catalysed by ribonucleoside-diphosphate reductase alpha chain: FAY22_13620, FAY22_19245; ribonucleoside-diphosphate reductase beta chain: FAY22_13615.
(2) dADP <=> dATP. ATP + dADP <=> ADP + dATP (R01137, EC 2.7.4.6). Catalysed by nucleoside-diphosphate kinase: FAY22_09625.
(3) New starting compound: GDP => dGDP. dGDP + Thioredoxin disulfide + H2O <=> GDP + Thioredoxin (R02019, EC 1.17.4.1). Catalysed by ribonucleoside-diphosphate reductase alpha chain: FAY22_13620, FAY22_19245; ribonucleoside-diphosphate reductase beta chain: FAY22_13615.
(4) dGDP <=> dGTP. ATP + dGDP <=> ADP + dGTP (R01857, EC 2.7.4.6). Catalysed by nucleoside-diphosphate kinase: FAY22_09625.
(5) New starting compound: CDP => dCDP. dCDP + Thioredoxin disulfide + H2O <=> Thioredoxin + CDP (R02024, EC 1.17.4.1). Catalysed by ribonucleoside-diphosphate reductase alpha chain: FAY22_13620, FAY22_19245; ribonucleoside-diphosphate reductase beta chain: FAY22_13615.
(6) dCDP <=> dCTP. ATP + dCDP <=> ADP + dCTP (R02326, EC 2.7.4.6). Catalysed by nucleoside-diphosphate kinase: FAY22_09625.
(7) New starting compound: UDP <=> dUDP. dUDP + Thioredoxin disulfide + H2O <=> Thioredoxin + UDP (R02018, EC 1.17.4.1). Catalysed by ribonucleoside-diphosphate reductase alpha chain: FAY22_13620, FAY22_19245; ribonucleoside-diphosphate reductase beta chain: FAY22_13615.
(8) dUDP <=> dUTP. ATP + dUDP <=> ADP + dUTP (R02331, EC 2.7.4.6). Catalysed by nucleoside-diphosphate kinase: FAY22_09625.

Pyrimidine deoxyribonucleotide biosynthesis, UDP => dTTP (module M00938, complete in this genome):
(1) UDP <=> dUDP. Reaction R02018 (FAY22_13620, FAY22_19245, FAY22_13615), as in step 7 of module M00053.
(2) dUDP <=> dUTP. Reaction R02331 (FAY22_09625), as in step 8 of module M00053.
(3) dUTP => dUMP. dUTP + H2O <=> dUMP + Diphosphate (R02100, EC 3.6.1.23). Catalysed by dUTP diphosphatase: FAY22_11375.
(4) dUMP => dTMP. dUMP + 5,10-Methylenetetrahydrofolate <=> Dihydrofolate + dTMP (R02101, EC 2.1.1.45). Catalysed by thymidylate synthase: FAY22_04725.
(5) dTMP => dTDP. ATP + dTMP <=> ADP + dTDP (R02094, EC 2.7.4.9). Catalysed by dTMP kinase: FAY22_06580.
(6) dTDP <=> dTTP. ATP + dTDP <=> ADP + dTTP (R02093, EC 2.7.4.6). Catalysed by nucleoside-diphosphate kinase: FAY22_09625.

Guanine ribonucleotide biosynthesis, IMP => GDP,GTP (module M00050, complete in this genome):
(1) IMP => Xanthosine 5'-phosphate. IMP + NAD+ + H2O <=> Xanthosine 5'-phosphate + NADH + H+ (R01130, EC 1.1.1.205). Catalysed by IMP dehydrogenase: guaB (FAY22_06415).
(2) Xanthosine 5'-phosphate => GMP. ATP + Xanthosine 5'-phosphate + Ammonia <=> AMP + Diphosphate + GMP (R01230, EC 6.3.5.2). Catalysed by GMP synthase (glutamine-hydrolysing): guaA (FAY22_06425). Alternatively: ATP + Xanthosine 5'-phosphate + L-Glutamine + H2O <=> AMP + Diphosphate + GMP + L-Glutamate (R01231, EC 6.3.5.2). Catalysed by GMP synthase (glutamine-hydrolysing): guaA.
(3) GMP <=> GDP. ATP + GMP <=> ADP + GDP (R00332, EC 2.7.4.8). Catalysed by guanylate kinase: FAY22_05465.
(4) GDP <=> GTP. ATP + GDP <=> ADP + GTP (R00330, EC 2.7.4.6). Catalysed by nucleoside-diphosphate kinase: FAY22_09625.

Pyrimidine ribonucleotide biosynthesis, UMP => UDP/UTP,CDP/CTP (module M00052, complete in this genome):
(1) UMP <=> UDP. ATP + UMP <=> ADP + UDP (R00158, EC 2.7.4.22). Catalysed by uridylate kinase: FAY22_06300.
(2) UDP <=> UTP. ATP + UDP <=> ADP + UTP (R00156, EC 2.7.4.6). Catalysed by nucleoside-diphosphate kinase: FAY22_09625.
(3) UTP => CTP. ATP + UTP + Ammonia <=> ADP + Orthophosphate + CTP (R00571, EC 6.3.4.2). Catalysed by CTP synthase: FAY22_05105. Alternatively: ATP + UTP + L-Glutamine + H2O <=> ADP + Orthophosphate + CTP + L-Glutamate (R00573, EC 6.3.4.2). Catalysed by CTP synthase: FAY22_05105.
(4) CTP <=> CDP. ATP + CDP <=> ADP + CTP (R00570, EC 2.7.4.6). Catalysed by nucleoside-diphosphate kinase: FAY22_09625.

Adenine ribonucleotide degradation, AMP => Urate (module M00958, complete in this genome):
(1) AMP => IMP. Reaction R00181. No gene is listed for this step.
(2) IMP => Inosine. IMP + H2O <=> Inosine + Orthophosphate (R01126, EC 3.1.3.5). Catalysed by 5'-nucleotidase: FAY22_12365; 5'/3'-nucleotidase: surE (FAY22_09670).
(3) From the substrate of step 1: AMP => Adenosine. AMP + H2O <=> Adenosine + Orthophosphate (R00183, EC 3.1.3.5). Catalysed by 5'-nucleotidase: FAY22_12365; 5'/3'-nucleotidase: surE.
(4) Adenosine => Inosine. Adenosine + H2O <=> Inosine + Ammonia (R01560, EC 3.5.4.4). Catalysed by purine-nucleoside/S-methyl-5'-thioadenosine phosphorylase / adenosine deaminase: pgeF (FAY22_06085).
(5) Inosine <=> Hypoxanthine. Inosine + Orthophosphate <=> Hypoxanthine + alpha-D-Ribose 1-phosphate (R01863, EC 2.4.2.1). Catalysed by purine-nucleoside/S-methyl-5'-thioadenosine phosphorylase / adenosine deaminase: pgeF; purine/pyrimidine-nucleoside phosphorylase: FAY22_11270.
(6) Hypoxanthine => Xanthine. Hypoxanthine + NAD+ + H2O <=> Xanthine + NADH + H+ (R01768, EC 1.17.1.4). Catalysed by xanthine dehydrogenase YagR molybdenum-binding subunit: FAY22_17465; xanthine dehydrogenase YagS FAD-binding subunit: FAY22_17460; xanthine dehydrogenase YagT iron-sulfur-binding subunit: FAY22_17455.
(7) Xanthine => Urate. Xanthine + NAD+ + H2O <=> Urate + NADH + H+ (R02103, EC 1.17.1.4). Catalysed by xanthine dehydrogenase YagR molybdenum-binding subunit: FAY22_17465; xanthine dehydrogenase YagS FAD-binding subunit: FAY22_17460; xanthine dehydrogenase YagT iron-sulfur-binding subunit: FAY22_17455.

Guanine ribonucleotide degradation, GMP => Urate (module M00959, complete in this genome):
(1) GMP => Guanosine. GMP + H2O <=> Guanosine + Orthophosphate (R01227, EC 3.1.3.5). Catalysed by 5'-nucleotidase: FAY22_12365; 5'/3'-nucleotidase: surE.
(2) Guanosine <=> Guanine. Guanosine + Orthophosphate <=> Guanine + alpha-D-Ribose 1-phosphate (R02147, EC 2.4.2.1). Catalysed by purine-nucleoside/S-methyl-5'-thioadenosine phosphorylase / adenosine deaminase: pgeF; purine/pyrimidine-nucleoside phosphorylase: FAY22_11270.
(3) Guanine => Xanthine. Guanine + H2O <=> Xanthine + Ammonia (R01676, EC 3.5.4.3). Catalysed by guanine deaminase: guaD (FAY22_03800).
(4) Xanthine => Urate. Reaction R02103 (FAY22_17465, FAY22_17460, FAY22_17455), as in step 7 of module M00958.

Adenine ribonucleotide biosynthesis, IMP => ADP,ATP (module M00049, partly present):
(1) IMP => N6-(1,2-Dicarboxyethyl)-AMP. Reaction R01135. No gene is listed for this step.
(2) N6-(1,2-Dicarboxyethyl)-AMP => AMP. N6-(1,2-Dicarboxyethyl)-AMP <=> Fumarate + AMP (R01083, EC 4.3.2.2). Catalysed by adenylosuccinate lyase: purB (FAY22_00005).
(3) AMP <=> ADP. ATP + AMP <=> 2 ADP (R00127, EC 2.7.4.3). Catalysed by adenylate kinase: FAY22_02770.
(4) ADP <=> ATP. ATP + NDP <=> ADP + Nucleoside triphosphate (R00331, EC 2.7.4.6). Catalysed by nucleoside-diphosphate kinase: FAY22_09625.

Further reactions:
* AMP => Adenine. AMP + H2O <=> Adenine + D-Ribose 5-phosphate (R00182, EC 3.2.2.4). Catalysed by AMP nucleosidase: FAY22_01635; pyrimidine/purine-5'-nucleotide nucleosidase: FAY22_08440.
* Adenine => Hypoxanthine. Adenine + H2O <=> Hypoxanthine + Ammonia (R01244, EC 3.5.4.2). Catalysed by adenine deaminase: FAY22_05555.
* Hypoxanthine => IMP. IMP + Diphosphate <=> Hypoxanthine + 5-Phospho-alpha-D-ribose 1-diphosphate (R01132, EC 2.4.2.8). Catalysed by hypoxanthine phosphoribosyltransferase: FAY22_19870.
* dGTP => Deoxyguanosine. dGTP + H2O <=> Deoxyguanosine + Triphosphate (R01856, EC 3.1.5.1). Catalysed by dGTPase: FAY22_20865.
* dGMP => Deoxyguanosine. dGMP + H2O <=> Deoxyguanosine + Orthophosphate (R01968, EC 3.1.3.5). Catalysed by 5'-nucleotidase: FAY22_12365; 5'/3'-nucleotidase: surE.
* Guanine => GMP. GMP + Diphosphate <=> Guanine + 5-Phospho-alpha-D-ribose 1-diphosphate (R01229, EC 2.4.2.8). Catalysed by hypoxanthine phosphoribosyltransferase: FAY22_19870.
* dGMP <=> dGDP. ATP + dGMP <=> ADP + dGDP (R02090, EC 2.7.4.8). Catalysed by guanylate kinase: FAY22_05465.
* CMP => Cytosine. CMP + H2O <=> Cytosine + D-Ribose 5-phosphate (R00510, EC 3.2.2.10). Catalysed by pyrimidine/purine-5'-nucleotide nucleosidase: FAY22_08440.
* Cytosine => Uracil. Cytosine + H2O <=> Uracil + Ammonia (R00974, EC 3.5.4.1). Catalysed by cytosine/creatinine deaminase: FAY22_19970.
* Uracil => UMP. UMP + Diphosphate <=> Uracil + 5-Phospho-alpha-D-ribose 1-diphosphate (R00966, EC 2.4.2.9). Catalysed by uracil phosphoribosyltransferase: FAY22_07720; pyrimidine operon attenuation protein / uracil phosphoribosyltransferase: pyrR (FAY22_13450).
* UMP => Uridine. UMP + H2O <=> Uridine + Orthophosphate (R00963, EC 3.1.3.5). Catalysed by 5'-nucleotidase: FAY22_12365; 5'/3'-nucleotidase: surE.
* UMP => Uracil. UMP + H2O <=> Uracil + D-Ribose 5-phosphate (R12955, EC 3.2.2.10). Catalysed by pyrimidine/purine-5'-nucleotide nucleosidase: FAY22_08440.
* Uridine <=> Uracil. Uridine + Orthophosphate <=> Uracil + alpha-D-Ribose 1-phosphate (R01876, EC 2.4.2.2). Catalysed by purine/pyrimidine-nucleoside phosphorylase: FAY22_11270.
* CMP => Cytidine. CMP + H2O <=> Cytidine + Orthophosphate (R00511, EC 3.1.3.5). Catalysed by 5'-nucleotidase: FAY22_12365; 5'/3'-nucleotidase: surE.
* CMP <=> CDP. ATP + CMP <=> ADP + CDP (R00512, EC 2.7.4.25). Catalysed by CMP/dCMP kinase: FAY22_12670.
* Cytidine <=> Cytosine. Cytidine + Orthophosphate <=> Cytosine + alpha-D-Ribose 1-phosphate (R02296, EC 2.4.2.2). Catalysed by purine/pyrimidine-nucleoside phosphorylase: FAY22_11270.
* dUMP => dUDP. ATP + dUMP <=> ADP + dUDP (R02098, EC 2.7.4.9). Catalysed by dTMP kinase: FAY22_06580.
* dUMP => Deoxyuridine. dUMP + H2O <=> Deoxyuridine + Orthophosphate (R02102, EC 3.1.3.5). Catalysed by 5'-nucleotidase: FAY22_12365; 5'/3'-nucleotidase: surE.
* dCMP => Deoxycytidine. dCMP + H2O <=> Deoxycytidine + Orthophosphate (R01664, EC 3.1.3.5). Catalysed by 5'-nucleotidase: FAY22_12365; 5'/3'-nucleotidase: surE.
* dCMP <=> dCDP. ATP + dCMP <=> ADP + dCDP (R01665, EC 2.7.4.25). Catalysed by CMP/dCMP kinase: FAY22_12670.
* dCTP => dUTP. dCTP + H2O <=> dUTP + Ammonia (R02325, EC 3.5.4.13). Catalysed by dCTP deaminase: FAY22_04675.
* dTMP => Thymidine. dTMP + H2O <=> Thymidine + Orthophosphate (R01569, EC 3.1.3.5). Catalysed by 5'-nucleotidase: FAY22_12365; 5'/3'-nucleotidase: surE.
* dTMP => Thymine. dTMP + H2O <=> Thymine + 2-Deoxy-D-ribose 1-phosphate (R12956, EC 3.2.2.10). Catalysed by pyrimidine/purine-5'-nucleotide nucleosidase: FAY22_08440.
* Thymidine <=> Thymine. Thymidine + Orthophosphate <=> Thymine + 2-Deoxy-D-ribose 1-phosphate (R01570, EC 2.4.2.2, 2.4.2.4). Catalysed by thymidine phosphorylase: FAY22_07555; purine/pyrimidine-nucleoside phosphorylase: FAY22_11270.
* dTTP => dTMP. dTTP + H2O <=> dTMP + Diphosphate (R11323, EC 3.6.1.-). Catalysed by nucleoside triphosphate pyrophosphatase: FAY22_00830.
* Adenosine <=> AMP. ATP + Adenosine <=> ADP + AMP (R00185, EC 2.7.1.20). Catalysed by adenosine kinase: FAY22_13585.
* Adenosine <=> Adenine. Adenosine + Orthophosphate <=> Adenine + alpha-D-Ribose 1-phosphate (R01561, EC 2.4.2.1). Catalysed by purine-nucleoside/S-methyl-5'-thioadenosine phosphorylase / adenosine deaminase: pgeF; purine/pyrimidine-nucleoside phosphorylase: FAY22_11270.
* Xanthine => Xanthosine 5'-phosphate. Xanthosine 5'-phosphate + Diphosphate <=> Xanthine + 5-Phospho-alpha-D-ribose 1-diphosphate (R02142, EC 2.4.2.8). Catalysed by hypoxanthine phosphoribosyltransferase: FAY22_19870.
* Xanthosine 5'-phosphate => Xanthosine. Xanthosine 5'-phosphate + H2O <=> Xanthosine + Orthophosphate (R02719, EC 3.1.3.5). Catalysed by 5'-nucleotidase: FAY22_12365; 5'/3'-nucleotidase: surE.
* Xanthosine <=> Xanthine. Xanthosine + Orthophosphate <=> Xanthine + alpha-D-Ribose 1-phosphate (R02297, EC 2.4.2.1). Catalysed by purine/pyrimidine-nucleoside phosphorylase: FAY22_11270.
* ATP => dATP. ATP + Formate <=> dATP + CO2 + H2O (R11634, EC 1.1.98.6). Catalysed by ribonucleoside-triphosphate reductase (formate): FAY22_08715.
* GTP => dGTP. GTP + Formate <=> dGTP + CO2 + H2O (R11633, EC 1.1.98.6). Catalysed by ribonucleoside-triphosphate reductase (formate): FAY22_08715.
* UTP => UMP. UTP + H2O <=> UMP + Diphosphate (R00662, EC 3.6.1.-). Catalysed by nucleoside triphosphate pyrophosphatase: FAY22_00830.
* UTP => dUTP. UTP + Formate <=> dUTP + CO2 + H2O (R11635, EC 1.1.98.6). Catalysed by ribonucleoside-triphosphate reductase (formate): FAY22_08715.
* CTP => CMP. CTP + H2O <=> CMP + Diphosphate (R00515, EC 3.6.1.-). Catalysed by nucleoside triphosphate pyrophosphatase: FAY22_00830.
* CTP => dCTP. CTP + Formate <=> dCTP + CO2 + H2O (R11636, EC 1.1.98.6). Catalysed by ribonucleoside-triphosphate reductase (formate): FAY22_08715.
* XTP => Xanthosine 5'-phosphate. XTP + H2O <=> Xanthosine 5'-phosphate + Diphosphate (R02720, EC 3.6.1.66). Catalysed by XTP/dITP diphosphohydrolase: rdgB (FAY22_05490).
* dIDP <=> dITP. ATP + dIDP <=> ADP + dITP (R03530, EC 2.7.4.6). Catalysed by nucleoside-diphosphate kinase: FAY22_09625.
* dITP => 2'-Deoxyinosine 5'-phosphate. dITP + H2O <=> 2'-Deoxyinosine 5'-phosphate + Diphosphate (R03531, EC 3.6.1.66). Catalysed by XTP/dITP diphosphohydrolase: rdgB.
* 2'-Deoxyinosine 5'-phosphate => Deoxyinosine. 2'-Deoxyinosine 5'-phosphate + H2O <=> Deoxyinosine + Orthophosphate (R12958, EC 3.1.3.5). Catalysed by 5'-nucleotidase: FAY22_12365; 5'/3'-nucleotidase: surE.
* IDP <=> ITP. ATP + IDP <=> ADP + ITP (R00722, EC 2.7.4.6). Catalysed by nucleoside-diphosphate kinase: FAY22_09625.
* dAMP <=> dADP. ATP + dAMP <=> ADP + dADP (R01547, EC 2.7.4.3). Catalysed by adenylate kinase: FAY22_02770.
* dAMP => Deoxyadenosine. dAMP + H2O <=> Deoxyadenosine + Orthophosphate (R02088, EC 3.1.3.5). Catalysed by 5'-nucleotidase: FAY22_12365; 5'/3'-nucleotidase: surE.

Modules complete in this genome:
* Guanine ribonucleotide biosynthesis, IMP => GDP,GTP (M00050)
* Pyrimidine ribonucleotide biosynthesis, UMP => UDP/UTP,CDP/CTP (M00052)
* Deoxyribonucleotide biosynthesis, ADP/GDP/CDP/UDP => dATP/dGTP/dCTP/dUTP (M00053)
* Pyrimidine deoxyribonucleotide biosynthesis, UDP => dTTP (M00938)
* Guanine ribonucleotide degradation, GMP => Urate (M00959)
* Adenine ribonucleotide degradation, AMP => Urate (M00958)
